Vitamin D metabolism in Homo sapiens
Subsystem of blankName (saracardoso/Metabolic_Models), a genome-scale metabolic model of Homo sapiens. It holds 28 reactions and 10 genes.

1. MAR02117, EC 1.14.13.-
   H+ + NADPH + O2 + vitamin D3 => calcidiol + H2O + NADP+  (mitochondria)
   Genes: CYP2E1 or CYP27A1
   Evidence: PMID 7937829 Closed in the default model.

2. MAR02130, EC 1.14.13.-
   23s,25-dihydroxyvitamin D3 + H2O + NADP+ <=> calcidiol + H+ + NADPH + O2  (mitochondria)
   Genes: COQ6 or CYP2E1 or CYP4V2
   Evidence: PMID 11012668

3. MAR02138, EC 1.14.13.126
   calcidiol + H+ + NADPH + O2 => (24R)-24,25-dihydroxycalciol + H2O + NADP+  (mitochondria)
   Genes: CYP24A1
   Evidence: PMID 12466393, 12485911 Closed in the default model.

4. MAR02140, EC 1.14.13.126
   (24R)-24,25-dihydroxycalciol + H+ + NADH + O2 => calcitetrol + H2O + NAD+  (mitochondria)
   Genes: CYP24A1 Closed in the default model.

5. MAR02143, EC 1.14.13.-
   calcitetrol + H+ + NADPH + O2 => 24-oxo-1alpha,25-dihydroxyvitamin D3 + 2 H2O + NADP+  (mitochondria)
   Genes: COQ6 or CYP2E1 or CYP4V2

6. MAR02145, EC 1.14.13.-
   24-oxo-1alpha,25-dihydroxyvitamin D3 + H+ + NADPH + O2 => 24-oxo-1alpha,23,25-trihydroxyvitamin D3 + H2O + NADP+  (mitochondria)
   Genes: COQ6 or CYP2E1 or CYP4V2
   Evidence: PMID 11012668

7. MAR08006
   (24R)-24,25-dihydroxycalciol + H+ + NADPH + O2 => calcitetrol + H2O + NADP+  (mitochondria) Closed in the default model.

8. RE1309M (MAR02767), EC 3.4.24.16
   (24R)-24,25-dihydroxycalciol + H+ + NADH + O2 => 23S,25,26-trihydroxyvitamin D3 + H2O + NAD+  (mitochondria)
   Genes: CYP24A1
   Evidence: PMID 11012668 Closed in the default model.

9. MAR02134, EC 1.14.13.-
   23S,25,26-trihydroxyvitamin D3 + O2 => 25-hydroxyvitamin D3-26,23-lactol + H2O2  (mitochondria)
   Genes: COQ6 or CYP2E1 or CYP4V2
   Evidence: PMID 11012668

10. MAR02136, EC 1.14.13.-
   25-hydroxyvitamin D3-26,23-lactol + O2 => 25-hydroxyvitamin D3-26,23-lactone + H2O2  (mitochondria)
   Genes: COQ6 or CYP2E1 or CYP4V2
   Evidence: PMID 11012668

11. MAR08008
   calcidiol + H+ + NADPH + O2 => calcitriol + H2O + NADP+  (mitochondria)
   Genes: LRP2 and CUBN and CYP27B1 and GC Closed in the default model.

12. MAR02132, EC 1.14.13.-
   23s,25-dihydroxyvitamin D3 + H+ + NADH + O2 => 23S,25,26-trihydroxyvitamin D3 + H2O + NAD+  (mitochondria)
   Genes: COQ6 or CYP2E1 or CYP4V2
   Evidence: PMID 11012668

13. MAR07996, EC 1.14.13.15
   H+ + NADPH + O2 + vitamin D2 => 25-hydroxyvitamin D2 + H2O + NADP+  (mitochondria)
   Genes: CYP27A1

14. MAR07999, EC 1.14.13.126
   25-hydroxyvitamin D2 + H+ + NADPH + O2 => 24R,25-dihyoxyvitamin D2 + H2O + NADP+  (mitochondria)
   Genes: CYP24A1

15. MAR08004
   25-hydroxyvitamin D2 + H+ + NADPH + O2 => 1-alpha,25-dihydroxyvitamin D2 + H2O + NADP+  (mitochondria)
   Genes: LRP2 and CUBN and CYP27B1 and GC Closed in the default model.

16. MAR08011
   previtamin D3 => provitamin D3  (cytosol) Closed in the default model.

17. MAR02114
   provitamin D3 => vitamin D3  (cytosol)

18. MAR02115, EC 1.14.13.159
   H+ + NADPH + O2 + vitamin D3 => calcidiol + H2O + NADP+  (cytosol)
   Genes: CYP2R1
   Evidence: PMID 15465040, 7937829 Closed in the default model.

19. MAR02118, EC 1.14.13.13
   calcidiol + H+ + NADPH + O2 => calcitriol + H2O + NADP+  (cytosol)
   Genes: LRP2 and CUBN and CYP27B1 and GC
   Evidence: PMID 11856765, 12855575 Closed in the default model.

20. MAR02129, EC 1.14.13.-
   calcidiol + H+ + NADPH + O2 => 23s,25-dihydroxyvitamin D3 + H2O + NADP+  (cytosol)
   Genes: COQ6 or CYP2E1 or CYP4V2
   Evidence: PMID 11012668

21. MAR02131, EC 1.14.13.-
   23s,25-dihydroxyvitamin D3 + H+ + NADH + O2 => 23S,25,26-trihydroxyvitamin D3 + H2O + NAD+  (cytosol)
   Genes: COQ6 or CYP2E1 or CYP4V2
   Evidence: PMID 11012668

22. MAR02133, EC 1.14.13.-
   23S,25,26-trihydroxyvitamin D3 + O2 => 25-hydroxyvitamin D3-26,23-lactol + H2O2  (cytosol)
   Genes: COQ6 or CYP2E1 or CYP4V2
   Evidence: PMID 11012668

23. MAR02135, EC 1.14.13.-
   25-hydroxyvitamin D3-26,23-lactol + O2 => 25-hydroxyvitamin D3-26,23-lactone + H2O2  (cytosol)
   Genes: COQ6 or CYP2E1 or CYP4V2
   Evidence: PMID 11012668

24. MAR02137, EC 1.14.13.126
   calcidiol + H+ + NADPH + O2 => (24R)-24,25-dihydroxycalciol + H2O + NADP+  (cytosol)
   Genes: CYP24A1
   Evidence: PMID 12466393, 12485911

25. MAR02139, EC 1.14.13.126
   (24R)-24,25-dihydroxycalciol + H+ + NADH + O2 => calcitetrol + H2O + NAD+  (cytosol)
   Genes: CYP24A1

26. MAR02142, EC 1.14.13.-
   calcitetrol + H+ + NADPH + O2 => 24-oxo-1alpha,25-dihydroxyvitamin D3 + 2 H2O + NADP+  (cytosol)
   Genes: COQ6 or CYP2E1 or CYP4V2

27. MAR02144, EC 1.14.13.-
   24-oxo-1alpha,25-dihydroxyvitamin D3 + H+ + NADPH + O2 => 24-oxo-1alpha,23,25-trihydroxyvitamin D3 + H2O + NADP+  (cytosol)
   Genes: COQ6 or CYP2E1 or CYP4V2
   Evidence: PMID 11012668

28. MAR08014
   previtamin D3 => vitamin D3  (cytosol) Closed in the default model.

Genes: CYP2R1, CYP2E1, CYP27A1, LRP2, CUBN, CYP27B1, GC, COQ6, CYP4V2, CYP24A1